# Metabolic pathways - Corynebacterium uterequi (part 5 of 5)
KEGG pathway cut01100
Organism: Corynebacterium uterequi (Prokaryotes > Bacteria > Actinomycetota > Corynebacterium)
Projected from a reference pathway through KEGG orthologs, so not all of it need apply to this organism.

[Further reactions]
  Undecaprenyl-diphospho-N-acetylmuramoyl-L-alanyl-D-glutamyl-meso-2,6-diaminopimeloyl-D-alanyl-D-alanine <=> Undecaprenyl-diphospho-N-acetylmuramoyl-(N-acetylglucosamine)-L-alanyl-D-glutamyl-meso-2,6-diaminopimeloyl-D-alanyl-D-alanine. Undecaprenyl-diphospho-N-acetylmuramoyl-L-alanyl-D-glutamyl-meso-2,6-diaminopimeloyl-D-alanyl-D-alanine + UDP-N-acetyl-alpha-D-glucosamine <=> Undecaprenyl-diphospho-N-acetylmuramoyl-(N-acetylglucosamine)-L-alanyl-D-glutamyl-meso-2,6-diaminopimeloyl-D-alanyl-D-alanine + UDP (R05032, EC 2.4.1.227). Catalysed by UDP-N-acetylglucosamine--N-acetylmuramyl-(pentapeptide) pyrophosphoryl-undecaprenol N-acetylglucosamine transferase: murG (CUTER_07345).
  Sucrose <=> D-Glucose + D-Fructose. Sucrose + H2O <=> D-Fructose + D-Glucose (R00801, EC 3.2.1.20, 3.2.1.26). Catalysed by alpha-glucosidase: CUTER_01845; beta-fructofuranosidase: CUTER_04125.
  Cellobiose <=> D-Glucose. Cellobiose + H2O <=> 2 D-Glucose (R00306, EC 3.2.1.21). Catalysed by beta-glucosidase: CUTER_01025, bglB.
  Cellodextrin <=> Cellobiose. Cellodextrin + (n-2) H2O <=> (n-2) D-Glucose + Cellobiose (R02887, EC 3.2.1.21). Catalysed by beta-glucosidase: CUTER_01025, bglB.
  beta-D-Glucoside <=> D-Glucose. beta-D-Glucoside + H2O <=> D-Glucose + ROH (R03527, EC 3.2.1.21). Catalysed by beta-glucosidase: CUTER_01025, bglB.
  L-Xylulose <=> L-Xylulose 1-phosphate. ATP + L-Xylulose <=> ADP + L-Xylulose 1-phosphate (R01902, EC 2.7.1.5). Catalysed by rhamnulokinase: CUTER_09900.
  O-Succinyl-L-homoserine <=> 2-Oxobutanoate. O-Succinyl-L-homoserine + H2O <=> 2-Oxobutanoate + Succinate + Ammonia (R00999, EC 2.5.1.48). Catalysed by cystathionine gamma-synthase: metB.
  O-Succinyl-L-homoserine <=> L-Homocysteine. O-Succinyl-L-homoserine + Hydrogen sulfide <=> L-Homocysteine + Succinate (R01288, EC 2.5.1.48). Catalysed by cystathionine gamma-synthase: metB.
  (Indol-3-yl)acetamide <=> Indole-3-acetate. (Indol-3-yl)acetamide + H2O <=> Indole-3-acetate + Ammonia (R03096, EC 3.5.1.4). Catalysed by amidase: CUTER_01710, CUTER_10665.
  3-Hydroxyanthranilate <=> Cinnavalininate. 2 3-Hydroxyanthranilate + 4 Oxygen <=> Cinnavalininate + 2 Superoxide + 2 Hydrogen peroxide + 2 H+ (R02670, EC 1.11.1.6). Catalysed by catalase: katA (CUTER_00755).
  Nicotinate D-ribonucleotide <=> Nicotinate. Nicotinate D-ribonucleotide + Diphosphate + ADP + Orthophosphate <=> Nicotinate + 5-Phospho-alpha-D-ribose 1-diphosphate + ATP + H2O + H+ (R01724, EC 6.3.4.21). Catalysed by nicotinate phosphoribosyltransferase: pncB1 (CUTER_08885).
  Nicotinate <=> Nicotinamide. Nicotinamide + H2O <=> Nicotinate + Ammonia (R01268, EC 3.5.1.19). Catalysed by nicotinamidase/pyrazinamidase: pncA (CUTER_08775).
  Nicotinate D-ribonucleotide <=> Deamino-NAD+. Deamino-NAD+ + H2O <=> AMP + Nicotinate D-ribonucleotide (R03004, EC 3.6.1.22). Catalysed by NAD+ diphosphatase: CUTER_02670.
  Nicotinate D-ribonucleoside <=> Nicotinate. Nicotinate D-ribonucleoside + Orthophosphate <=> Nicotinate + alpha-D-Ribose 1-phosphate + H+ (R02295, EC 2.4.2.1). Catalysed by purine-nucleoside phosphorylase: deoD.
  NAD+ <=> NADP+. ATP + NAD+ <=> ADP + NADP+ (R00104, EC 2.7.1.23). Catalysed by NAD+ kinase: ppnK (CUTER_05180).
  NAD+ <=> Nicotinamide. NAD+ + Histone N6-acetyl-L-lysine + H2O <=> Nicotinamide + Histone-L-lysine + O-Acetyl-ADP-ribose + H+ (R10633, EC 2.3.1.286). Catalysed by NAD-dependent protein deacetylase/lipoamidase: cobB (CUTER_07955).
  NAD+ <=> Nicotinamide. NAD+ + Protein N6-acetyl-L-lysine + H2O <=> Nicotinamide + Protein lysine + O-Acetyl-ADP-ribose + H+ (R10634, EC 2.3.1.286). Catalysed by NAD-dependent protein deacetylase/lipoamidase: cobB.
  NAD+ <=> NADP+. NADPH + NAD+ + H+ <=> NADP+ + NADH + H+ (R13176, EC 7.1.1.1). Catalysed by proton-translocating NAD(P)+ transhydrogenase subunit alpha: pntA (CUTER_02900); proton-translocating NAD(P)+ transhydrogenase subunit beta: pntB (CUTER_02895).
  dGDP <=> dGTP. dGTP + Pyruvate <=> dGDP + Phosphoenolpyruvate (R01858, EC 2.7.1.40). Catalysed by pyruvate kinase: pyk, CUTER_10690.
  dGDP <=> dGMP. ATP + dGMP <=> ADP + dGDP (R02090, EC 2.7.4.8). Catalysed by guanylate kinase: gmk.
  L-Alanine <=> Pyruvate. L-Alanine + NAD+ + H2O <=> Pyruvate + Ammonia + NADH + H+ (R00396, EC 1.4.1.1). Catalysed by alanine dehydrogenase: ald (CUTER_11005).
  L-Alanine <=> D-Alanine (R00401, EC 5.1.1.1). Catalysed by alanine racemase: alr (CUTER_02085).
  Formate <=> CO2. Formate + NAD+ <=> H+ + CO2 + NADH (R00519, EC 1.17.1.9). Catalysed by formate dehydrogenase major subunit: CUTER_02745, fdoG (CUTER_02750), CUTER_02755; formate dehydrogenase iron-sulfur subunit: CUTER_02760.
  4-Guanidinobutanamide <=> 4-Guanidinobutanoate. 4-Guanidinobutanamide + H2O <=> 4-Guanidinobutanoate + Ammonia (R03180, EC 3.5.1.4). Catalysed by amidase: CUTER_01710, CUTER_10665.
  Indole <=> L-Tryptophan. L-Serine + Indole <=> L-Tryptophan + H2O (R00674, EC 4.2.1.20). Catalysed by tryptophan synthase alpha chain: trpA; tryptophan synthase beta chain: trpB.
  Pyridoxamine phosphate <=> Pyridoxamine. ATP + Pyridoxamine <=> ADP + Pyridoxamine phosphate (R02493, EC 2.7.1.35). Catalysed by pyridoxine kinase: pdxY.
  D-Gluconic acid <=> 6-Phospho-D-gluconate. ATP + D-Gluconic acid <=> ADP + 6-Phospho-D-gluconate (R01737, EC 2.7.1.12). Catalysed by gluconokinase: idnK (CUTER_08770); gluconokinase: CUTER_10975.
  O-Phospho-L-serine <=> L-Cysteine. O-Phospho-L-serine + Hydrogen sulfide <=> L-Cysteine + Orthophosphate (R07274, EC 2.5.1.47). Catalysed by cysteine synthase: cysK.
  Thymine <=> Thymidine. Thymidine + Orthophosphate <=> Thymine + 2-Deoxy-D-ribose 1-phosphate (R01570, EC 2.4.2.4). Catalysed by thymidine phosphorylase: deoA (CUTER_06955).
  dTTP <=> dTMP. dTTP + H2O <=> dTMP + Diphosphate (R11323, EC 3.6.1.-). Catalysed by nucleoside triphosphate pyrophosphatase: CUTER_02440.
  Biotin <=> Biotinyl-5'-AMP. ATP + Biotin <=> Diphosphate + Biotinyl-5'-AMP (R01074, EC 6.3.4.15). Catalysed by BirA family transcriptional regulator, biotin operon repressor / biotin---[acetyl-CoA-carboxylase] ligase: CUTER_02455.
  Biotinyl-5'-AMP <=> Holo-[carboxylase]. Biotinyl-5'-AMP + Apo-[carboxylase] <=> AMP + Holo-[carboxylase] (R05145, EC 6.3.4.15). Catalysed by BirA family transcriptional regulator, biotin operon repressor / biotin---[acetyl-CoA-carboxylase] ligase: CUTER_02455.
  Urea <=> HCO3-. Urea + 2 H2O <=> HCO3- + 2 Ammonia (R13420, EC 3.5.1.5). Catalysed by urease subunit alpha: ureC (CUTER_02855); urease subunit beta: ureB (CUTER_02850); urease subunit gamma: ureA (CUTER_02845).
  HCO3- <=> CO2. HCO3- + H+ <=> CO2 + H2O (R10092, EC 4.2.1.1). Catalysed by carbonic anhydrase: CUTER_09450.
  ADP-glucose <=> alpha-Maltose 1-phosphate. ADP-glucose + D-Glucose 1-phosphate <=> ADP + alpha-Maltose 1-phosphate (R11530, EC 2.4.1.342). Catalysed by alpha-maltose-1-phosphate synthase: glgA (CUTER_04130).
  alpha-Maltose 1-phosphate <=> Amylose. alpha-Maltose 1-phosphate + Amylose(n) <=> Orthophosphate + Amylose(n+2) (R09994, EC 2.4.99.16). Catalysed by starch synthase (maltosyl-transferring): glgE (CUTER_04515).
  Starch <=> Dextrin. Starch <=> Dextrin + Maltose (R02112, EC 3.2.1.1, 3.2.1.133). Catalysed by cyclomaltodextrinase / maltogenic alpha-amylase / neopullulanase: CUTER_03850; maltose alpha-D-glucosyltransferase / alpha-amylase: treS (CUTER_08070).
  Cyclomaltodextrin <=> Maltodextrin. Cyclomaltodextrin + H2O <=> Maltodextrin (R03122, EC 3.2.1.54). Catalysed by cyclomaltodextrinase / maltogenic alpha-amylase / neopullulanase: CUTER_03850.
  Maltodextrin <=> Maltose. Maltodextrin + H2O <=> Maltose (R11262, EC 3.2.1.1, 3.2.1.133). Catalysed by cyclomaltodextrinase / maltogenic alpha-amylase / neopullulanase: CUTER_03850; maltose alpha-D-glucosyltransferase / alpha-amylase: treS.
  Maltose <=> D-Glucose. Maltose + H2O <=> 2 D-Glucose (R00028, EC 3.2.1.20). Catalysed by alpha-glucosidase: CUTER_01845.
  Maltose <=> alpha,alpha-Trehalose (R01557, EC 5.4.99.16). Catalysed by maltose alpha-D-glucosyltransferase / alpha-amylase: treS.
  Maltose <=> D-Glucose. Amylose + n D-Glucose <=> n Maltose (R05196, EC 2.4.1.25). Catalysed by 4-alpha-glucanotransferase: malQ.
  Maltose <=> alpha-Maltose 1-phosphate. ATP + Maltose <=> ADP + alpha-Maltose 1-phosphate (R09945, EC 2.7.1.175). Catalysed by maltokinase: CUTER_08075.
  Tetrahydrobiopterin <=> 7,8-Dihydrobiopterin. Tetrahydrobiopterin + NADP+ <=> 7,8-Dihydrobiopterin + NADPH + H+ (R11765, EC 1.5.1.3). Catalysed by dihydrofolate reductase: folA.
  Naringenin <=> Naringenin 7-O-beta-D-glucoside. Naringenin 7-O-beta-D-glucoside + H2O <=> Naringenin + beta-D-Glucose (R13081, EC 3.2.1.21). Catalysed by beta-glucosidase: CUTER_01025, bglB.
  (S)-4-Hydroxymandelonitrile <=> Dhurrin. Dhurrin + H2O <=> (S)-4-Hydroxymandelonitrile + beta-D-Glucose (R10035, EC 3.2.1.21). Catalysed by beta-glucosidase: CUTER_01025, bglB.
  Galactosylceramide <=> GM4. Galactosylceramide + N-Acetylneuraminate <=> GM4 + H2O (R04018, EC 3.2.1.18). Catalysed by sialidase-1: CUTER_01485, CUTER_01555, CUTER_03660.
  Reduced FMN <=> FMN. Reduced FMN + NADP+ <=> FMN + NADPH + H+ (R05706, EC 1.5.1.38). Catalysed by FMN reductase: CUTER_06120.
  Propanoate <=> Propanoyl phosphate. ATP + Propanoate <=> ADP + Propanoyl phosphate (R01353, EC 2.7.2.1). Catalysed by acetate kinase: ackA.
  D-Tagatose 6-phosphate <=> D-Tagatose 1,6-bisphosphate. D-Tagatose 6-phosphate + ATP <=> D-Tagatose 1,6-bisphosphate + ADP (R03236, EC 2.7.1.11). Catalysed by ATP-dependent phosphofructokinase / diphosphate-dependent phosphofructokinase: pfkA.
  myo-Inositol 4-phosphate <=> myo-Inositol. myo-Inositol 4-phosphate + H2O <=> myo-Inositol + Orthophosphate (R01186, EC 3.1.3.25). Catalysed by myo-inositol-1(or 4)-monophosphatase: suhB, CUTER_07135.
  Glycerone <=> Glycerone phosphate. Phosphoenolpyruvate + Glycerone <=> Pyruvate + Glycerone phosphate (R01012, EC 2.7.1.121). Catalysed by phosphoenolpyruvate---glycerone phosphotransferase subunit DhaK: dhaK (CUTER_04690); phosphoenolpyruvate---glycerone phosphotransferase subunit DhaL: dak (CUTER_04695); phosphoenolpyruvate---glycerone phosphotransferase subunit DhaM: dihydroxyacetone kinase DhaM subunit (CUTER_04700).
  3'-Phosphoadenylyl sulfate <=> Adenylyl sulfate. 3'-Phosphoadenylyl sulfate + H2O <=> Adenylyl sulfate + Orthophosphate (R00508, EC 3.1.3.7). Catalysed by 3'(2'), 5'-bisphosphate nucleotidase: cysQ (CUTER_03275); bifunctional oligoribonuclease and PAP phosphatase NrnA: CUTER_06690.
  UDP-L-arabinose <=> UDP-L-arabinofuranose (R09009, EC 5.4.99.9). Catalysed by UDP-galactopyranose mutase: glf.
  Lactose <=> alpha-D-Glucose + D-Galactose. Lactose + H2O <=> alpha-D-Glucose + D-Galactose (R01678, EC 3.2.1.23). Catalysed by beta-galactosidase: CUTER_00275.
  Raffinose <=> Melibiose. Raffinose + H2O <=> Melibiose + D-Fructose (R02410, EC 3.2.1.26). Catalysed by beta-fructofuranosidase: CUTER_04125.
  Stachyose <=> D-Gal alpha 1->6D-Gal alpha 1->6D-Glucose. Stachyose + H2O <=> D-Gal alpha 1->6D-Gal alpha 1->6D-Glucose + D-Fructose (R03635, EC 3.2.1.26). Catalysed by beta-fructofuranosidase: CUTER_04125.
  sn-Glycerol 3-phosphate <=> Glycerol. sn-Glycerol 3-phosphate + H2O <=> Glycerol + Orthophosphate (R00841, EC 3.1.3.21). Catalysed by glycerol-1-phosphatase: CUTER_05165.
  sn-Glycerol 3-phosphate <=> Glycerone phosphate. sn-Glycerol 3-phosphate + NAD+ <=> Glycerone phosphate + NADH + H+ (R00842, EC 1.1.1.94). Catalysed by glycerol-3-phosphate dehydrogenase (NAD(P)+): gpsA (CUTER_04850).
  sn-Glycerol 3-phosphate <=> Glycerone phosphate. sn-Glycerol 3-phosphate + NADP+ <=> Glycerone phosphate + NADPH + H+ (R00844, EC 1.1.1.94). Catalysed by glycerol-3-phosphate dehydrogenase (NAD(P)+): gpsA.
  sn-Glycerol 3-phosphate <=> Glycerol. ATP + Glycerol <=> ADP + sn-Glycerol 3-phosphate (R00847, EC 2.7.1.30). Catalysed by glycerol kinase: glpK (CUTER_08630).
  sn-Glycerol 3-phosphate <=> Glycerone phosphate. sn-Glycerol 3-phosphate + FAD <=> Glycerone phosphate + FADH2 (R00848, EC 1.1.5.3). Catalysed by glycerol-3-phosphate dehydrogenase: CUTER_08610; glycerol-3-phosphate dehydrogenase subunit B: glpB (CUTER_08615); glycerol-3-phosphate dehydrogenase subunit C: CUTER_08620.
  N-Acetyl-D-glucosamine 6-phosphate <=> D-Glucosamine 6-phosphate. N-Acetyl-D-glucosamine 6-phosphate + H2O <=> D-Glucosamine 6-phosphate + Acetate (R02059, EC 3.5.1.25). Catalysed by N-acetylglucosamine-6-phosphate deacetylase: CUTER_09385.
  N-Acetyl-D-glucosamine 6-phosphate <=> N-Acetyl-D-mannosamine 6-phosphate (R02087, EC 5.1.3.9). Catalysed by N-acylglucosamine-6-phosphate 2-epimerase: nanE (CUTER_09395).
  CDP-diacylglycerol <=> Phosphatidylglycerophosphate. CDP-diacylglycerol + sn-Glycerol 3-phosphate <=> CMP + Phosphatidylglycerophosphate (R01801, EC 2.7.8.5). Catalysed by CDP-diacylglycerol---glycerol-3-phosphate 3-phosphatidyltransferase: CUTER_06595.
  Cardiolipin <=> Phosphatidylglycerol. 2 Phosphatidylglycerol <=> Cardiolipin + Glycerol (R07390, EC 2.7.8.-). Catalysed by cardiolipin synthase A/B: CUTER_09700.
  D-Glucose 6-phosphate <=> D-Glucose. ATP + D-Glucose <=> ADP + D-Glucose 6-phosphate (R00299, EC 2.7.1.2). Catalysed by glucokinase: glk, CUTER_09390.
  D-Glucose 6-phosphate <=> D-Fructose 6-phosphate (R00771, EC 5.3.1.9). Catalysed by glucose-6-phosphate isomerase: pgi.
  Lactosylceramide <=> Glucosylceramide. Lactosylceramide + H2O <=> Glucosylceramide + D-Galactose (R03355, EC 3.2.1.23). Catalysed by beta-galactosidase: CUTER_00275.
  Cys-Gly <=> Glycine + L-Cysteine. Cys-Gly + H2O <=> L-Cysteine + Glycine (R00899, EC 3.4.11.1, 3.4.11.2). Catalysed by leucyl aminopeptidase: pepA (CUTER_07565); aminopeptidase N: pepN2 (CUTER_06930), CUTER_08465.
  R-S-Cysteinylglycine <=> S-Substituted L-cysteine. R-S-Cysteinylglycine + H2O <=> S-Substituted L-cysteine + Glycine (R04951, EC 3.4.11.1, 3.4.11.2). Catalysed by leucyl aminopeptidase: pepA; aminopeptidase N: pepN2, CUTER_08465.
  L-Fucose <=> L-Fuculose (R03163, EC 5.3.1.25, 5.3.1.3). Catalysed by L-fucose/D-arabinose isomerase: fucI (CUTER_09895).
  L-Fuculose 1-phosphate <=> Glycerone phosphate. L-Fuculose 1-phosphate <=> Glycerone phosphate + (S)-Lactaldehyde (R02262, EC 4.1.2.17). Catalysed by L-fuculose-phosphate aldolase: CUTER_09885.
  L-Asparagine <=> L-Aspartate. L-Asparagine + H2O <=> L-Aspartate + Ammonia (R00485, EC 3.5.1.1). Catalysed by L-asparaginase: CUTER_07280.
  L-Asparagine <=> L-Aspartate. ATP + L-Aspartate + L-Glutamine + H2O <=> AMP + Diphosphate + L-Asparagine + L-Glutamate (R00578, EC 6.3.5.4). Catalysed by asparagine synthase (glutamine-hydrolysing): asnB (CUTER_07540).
  ITP <=> IMP. ITP + H2O <=> IMP + Diphosphate (R00720, EC 3.6.1.66). Catalysed by XTP/dITP diphosphohydrolase: CUTER_08850.
  ITP <=> IDP. ATP + IDP <=> ADP + ITP (R00722, EC 2.7.4.6). Catalysed by nucleoside-diphosphate kinase: ndk.
  Dolichyl phosphate D-mannose <=> GDP-mannose + Dolichyl phosphate. GDP-mannose + Dolichyl phosphate <=> GDP + Dolichyl phosphate D-mannose (R01009, EC 2.4.1.83). Catalysed by dolichol-phosphate mannosyltransferase: ppm1 (CUTER_05365).
  D-Ribose <=> D-Ribose 5-phosphate. ATP + D-Ribose <=> ADP + D-Ribose 5-phosphate (R01051, EC 2.7.1.15). Catalysed by ribokinase: CUTER_03880.
  O-Acetyl-L-homoserine <=> L-Homocysteine. O-Acetyl-L-homoserine + Hydrogen sulfide <=> L-Homocysteine + Acetate (R01287, EC 2.5.1.49). Catalysed by O-acetylhomoserine (thiol)-lyase: CUTER_02295.
  (R)-S-Lactoylglutathione <=> (R)-Lactate. (R)-S-Lactoylglutathione + H2O <=> Glutathione + (R)-Lactate (R01736, EC 3.1.2.6). Catalysed by hydroxyacylglutathione hydrolase: CUTER_06160.
  O-Acetyl-L-homoserine <=> L-Homoserine. Acetyl-CoA + L-Homoserine <=> CoA + O-Acetyl-L-homoserine (R01776, EC 2.3.1.31). Catalysed by homoserine O-acetyltransferase/O-succinyltransferase: metX.
  O-Acetyl-L-homoserine <=> L-Homocysteine. O-Acetyl-L-homoserine + Thiosulfate + Thioredoxin + H+ <=> L-Homocysteine + Sulfite + Thioredoxin disulfide + Acetate (R02026). Catalysed by cystathionine gamma-synthase: metB; O-acetylhomoserine (thiol)-lyase: CUTER_02295.
  Nicotinamide-beta-riboside <=> Nicotinamide. Nicotinamide-beta-riboside + Orthophosphate <=> Nicotinamide + alpha-D-Ribose 1-phosphate (R02294, EC 2.4.2.1). Catalysed by purine-nucleoside phosphorylase: deoD.
  Nicotinamide D-ribonucleotide <=> NAD+. NAD+ + H2O <=> AMP + Nicotinamide D-ribonucleotide (R00103, EC 3.6.1.22). Catalysed by NAD+ diphosphatase: CUTER_02670.
  Nicotinamide D-ribonucleotide <=> NAD+. ATP + Nicotinamide D-ribonucleotide <=> Diphosphate + NAD+ (R00137, EC 2.7.7.18). Catalysed by nicotinate-nucleotide adenylyltransferase: nadD.
  Nicotinamide D-ribonucleotide <=> Nicotinate D-ribonucleotide. Nicotinamide D-ribonucleotide + H2O <=> Nicotinate D-ribonucleotide + Ammonia (R02322, EC 3.5.1.42). Catalysed by nicotinamide-nucleotide amidase: CUTER_06590.
  L-Rhamnulose <=> L-Rhamnulose 1-phosphate. ATP + L-Rhamnulose <=> ADP + L-Rhamnulose 1-phosphate (R03014, EC 2.7.1.5). Catalysed by rhamnulokinase: CUTER_09900.
  Deoxycytidine <=> Deoxyuridine. Deoxycytidine + H2O <=> Deoxyuridine + Ammonia (R02485, EC 3.5.4.5). Catalysed by cytidine deaminase: CUTER_06960.
  Deoxyuridine <=> Uracil. Deoxyuridine + Orthophosphate <=> Uracil + 2-Deoxy-D-ribose 1-phosphate (R02484, EC 2.4.2.4, 2.4.2.1). Catalysed by thymidine phosphorylase: deoA; purine-nucleoside phosphorylase: deoD.
  beta-D-Fructose 6-phosphate <=> alpha-D-Glucose 6-phosphate. alpha-D-Glucose 6-phosphate <=> beta-D-Fructose 6-phosphate (R02740, EC 5.3.1.9). Catalysed by glucose-6-phosphate isomerase: pgi.
  2-Deoxy-D-ribose 5-phosphate <=> D-Glyceraldehyde 3-phosphate. 2-Deoxy-D-ribose 5-phosphate <=> D-Glyceraldehyde 3-phosphate + Acetaldehyde (R01066, EC 4.1.2.4). Catalysed by deoxyribose-phosphate aldolase: deoC (CUTER_06950).
  2-Deoxy-D-ribose 5-phosphate <=> Deoxyribose. 2-Deoxy-D-ribose 5-phosphate + ADP <=> Deoxyribose + ATP (R02750, EC 2.7.1.15). Catalysed by ribokinase: CUTER_03880.
  UDP-N-acetylmuramoyl-L-alanine <=> UDP-N-acetylmuramoyl-L-alanyl-D-glutamate. ATP + UDP-N-acetylmuramoyl-L-alanine + D-Glutamate <=> ADP + Orthophosphate + UDP-N-acetylmuramoyl-L-alanyl-D-glutamate (R02783, EC 6.3.2.9). Catalysed by UDP-N-acetylmuramoylalanine--D-glutamate ligase: murD (CUTER_07355).
  UDP-N-acetylmuramoyl-L-alanyl-gamma-D-glutamyl-L-lysine <=> UDPMurNAc(oyl-L-Ala-D-gamma-Glu-L-Lys-D-Ala-D-Ala). ATP + UDP-N-acetylmuramoyl-L-alanyl-gamma-D-glutamyl-L-lysine + D-Alanyl-D-alanine <=> ADP + Orthophosphate + UDPMurNAc(oyl-L-Ala-D-gamma-Glu-L-Lys-D-Ala-D-Ala) (R04573, EC 6.3.2.10). Catalysed by UDP-N-acetylmuramoyl-tripeptide--D-alanyl-D-alanine ligase: murF.
  UDPMurNAc(oyl-L-Ala-D-gamma-Glu-L-Lys-D-Ala-D-Ala) <=> MurAc(oyl-L-Ala-D-gamma-Glu-L-Lys-D-Ala-D-Ala)-diphospho-undecaprenol. UDPMurNAc(oyl-L-Ala-D-gamma-Glu-L-Lys-D-Ala-D-Ala) + di-trans,poly-cis-Undecaprenyl phosphate <=> UMP + MurAc(oyl-L-Ala-D-gamma-Glu-L-Lys-D-Ala-D-Ala)-diphospho-undecaprenol (R05629, EC 2.7.8.13). Catalysed by phospho-N-acetylmuramoyl-pentapeptide-transferase: mraY.
  MurAc(oyl-L-Ala-D-gamma-Glu-L-Lys-D-Ala-D-Ala)-diphospho-undecaprenol <=> Undecaprenyl-diphospho-N-acetylmuramoyl-(N-acetylglucosamine)-L-alanyl-gamma-D-glutamyl-L-lysyl-D-alanyl-D-alanine. MurAc(oyl-L-Ala-D-gamma-Glu-L-Lys-D-Ala-D-Ala)-diphospho-undecaprenol + UDP-N-acetyl-alpha-D-glucosamine <=> Undecaprenyl-diphospho-N-acetylmuramoyl-(N-acetylglucosamine)-L-alanyl-gamma-D-glutamyl-L-lysyl-D-alanyl-D-alanine + UDP (R05662, EC 2.4.1.227). Catalysed by UDP-N-acetylglucosamine--N-acetylmuramyl-(pentapeptide) pyrophosphoryl-undecaprenol N-acetylglucosamine transferase: murG.
  Undecaprenyl-diphospho-N-acetylmuramoyl-(N-acetylglucosamine)-L-alanyl-gamma-D-glutamyl-L-lysyl-D-alanyl-D-alanine <=> Undecaprenyl-diphospho-N-acetylmuramoyl-(N-acetylglucosamine)-L-alanyl-D-isoglutaminyl-L-lysyl-D-alanyl-D-alanine. ATP + Undecaprenyl-diphospho-N-acetylmuramoyl-(N-acetylglucosamine)-L-alanyl-gamma-D-glutamyl-L-lysyl-D-alanyl-D-alanine + Ammonia <=> ADP + Orthophosphate + Undecaprenyl-diphospho-N-acetylmuramoyl-(N-acetylglucosamine)-L-alanyl-D-isoglutaminyl-L-lysyl-D-alanyl-D-alanine (R05030, EC 6.3.5.13). Catalysed by lipid II isoglutaminyl synthase (glutamine-hydrolysing): CUTER_00705; lipid II isoglutaminyl synthase (glutamine-hydrolysing): CUTER_00710.
  XTP <=> Xanthosine 5'-phosphate. XTP + H2O <=> Xanthosine 5'-phosphate + Diphosphate (R02720, EC 3.6.1.66). Catalysed by XTP/dITP diphosphohydrolase: CUTER_08850.
  Pantetheine <=> Pantetheine 4'-phosphate. ATP + Pantetheine <=> ADP + Pantetheine 4'-phosphate (R02971, EC 2.7.1.33). Catalysed by type I pantothenate kinase: coaA.
  3-Mercaptolactate <=> Mercaptopyruvate. 3-Mercaptolactate + NAD+ <=> Mercaptopyruvate + NADH + H+ (R03104, EC 1.1.1.27). Catalysed by L-lactate dehydrogenase: ldh.
  UDP-N-acetylmuramoyl-L-alanine <=> UDP-N-acetylmuramate. ATP + UDP-N-acetylmuramate + L-Alanine <=> ADP + Orthophosphate + UDP-N-acetylmuramoyl-L-alanine (R03193, EC 6.3.2.8). Catalysed by UDP-N-acetylmuramate--alanine ligase: murC (CUTER_07340).
  O-Acetyl-L-homoserine <=> L-Cystathionine. O-Acetyl-L-homoserine + L-Cysteine <=> L-Cystathionine + Acetate (R03217, EC 2.5.1.48). Catalysed by cystathionine gamma-synthase: metB.
  Carbamate <=> Carbamoyl phosphate. ATP + Carbamate <=> ADP + Carbamoyl phosphate (R01395, EC 6.3.5.5). Catalysed by carbamoyl-phosphate synthase large subunit: carB; carbamoyl-phosphate synthase small subunit: carA.
  D-Allose 6-phosphate <=> D-Allulose 6-phosphate (R09030, EC 5.3.1.6). Catalysed by ribose 5-phosphate isomerase B: rpiB.
  L-Selenocysteine <=> L-Alanine + Hydrogen selenide. L-Selenocysteine + Reduced acceptor <=> Hydrogen selenide + L-Alanine + Acceptor (R03599, EC 4.4.1.16). Catalysed by cysteine desulfurase / selenocysteine lyase: csd (CUTER_05745).
  Hydrogen selenide <=> Selenophosphoric acid. ATP + Hydrogen selenide + H2O <=> AMP + Selenophosphoric acid + Orthophosphate (R03595, EC 2.7.9.3). Catalysed by selenide, water dikinase: selD (CUTER_02810).
  Selenophosphoric acid <=> L-Selenocysteinyl-tRNA(Sec). L-Seryl-tRNA(Sec) + Selenophosphoric acid <=> L-Selenocysteinyl-tRNA(Sec) + Orthophosphate (R08219, EC 2.9.1.1). Catalysed by L-seryl-tRNA(Ser) seleniumtransferase: selA (CUTER_02820).
  Glutaminyl-tRNA <=> L-Glutamyl-tRNA(Gln). Glutaminyl-tRNA + L-Glutamate + Orthophosphate + ADP <=> L-Glutamyl-tRNA(Gln) + L-Glutamine + ATP + H2O (R03905, EC 6.3.5.7). Catalysed by aspartyl-tRNA(Asn)/glutamyl-tRNA(Gln) amidotransferase subunit A: gatA (CUTER_04610); aspartyl-tRNA(Asn)/glutamyl-tRNA(Gln) amidotransferase subunit B: gatB (CUTER_04640); aspartyl-tRNA(Asn)/glutamyl-tRNA(Gln) amidotransferase subunit C: CUTER_04605.
  GM3 <=> Lactosylceramide. Lactosylceramide + N-Acetylneuraminate <=> GM3 + H2O (R03491, EC 3.2.1.18). Catalysed by sialidase-1: CUTER_01485, CUTER_01555, CUTER_03660.
  L-Selenocysteine <=> L-Selenocystathionine. O-Phosphorylhomoserine + L-Selenocysteine <=> L-Selenocystathionine + Orthophosphate (R04944, EC 2.5.1.48). Catalysed by cystathionine gamma-synthase: metB.
  L-Selenocystathionine <=> Selenohomocysteine. L-Selenocystathionine + H2O <=> Selenohomocysteine + Ammonia + Pyruvate (R04941, EC 4.4.1.13). Catalysed by cysteine-S-conjugate beta-lyase: aecD.
  Selenohomocysteine <=> L-Selenomethionine. Selenohomocysteine + 5-Methyltetrahydropteroyltri-L-glutamate <=> L-Selenomethionine + Tetrahydropteroyltri-L-glutamate (R09365, EC 2.1.1.14). Catalysed by 5-methyltetrahydropteroyltriglutamate--homocysteine methyltransferase: metE, CUTER_07230.
  L-Selenomethionine <=> Selenomethionyl-tRNA(Met). ATP + L-Selenomethionine + tRNA(Met) <=> AMP + Diphosphate + Selenomethionyl-tRNA(Met) (R04773, EC 6.1.1.10). Catalysed by methionyl-tRNA synthetase: metG (CUTER_03530).
  L-Selenocysteine <=> L-Selenocystathionine. O-Succinyl-L-homoserine + L-Selenocysteine <=> L-Selenocystathionine + Succinate (R04946, EC 2.5.1.48). Catalysed by cystathionine gamma-synthase: metB.
  Linamarin <=> Acetone cyanohydrin. Linamarin + H2O <=> Acetone cyanohydrin + beta-D-Glucose (R10040, EC 3.2.1.21). Catalysed by beta-glucosidase: CUTER_01025, bglB.
  (S)-2-Aminobutanoate <=> 2-Oxobutanoate. (S)-2-Aminobutanoate + 2-Oxoglutarate <=> 2-Oxobutanoate + L-Glutamate (R10991, EC 2.6.1.42). Catalysed by branched-chain amino acid aminotransferase: ilvE.
  Triacylated phosphatidyl-myo-inositol tetramannoside <=> Triacylated phosphatidyl-myo-inositol pentamannoside. beta-D-Mannosylphosphodecaprenol + Triacylated phosphatidyl-myo-inositol tetramannoside <=> Decaprenol phosphate + Triacylated phosphatidyl-myo-inositol pentamannoside (R11997, EC 2.4.1.-). Catalysed by alpha-1,2-mannosyltransferase: CUTER_06985.
  Daidzin <=> Daidzein. Daidzin + H2O <=> Daidzein + beta-D-Glucose (R13051, EC 3.2.1.21). Catalysed by beta-glucosidase: CUTER_01025, bglB.

[Other genes on the map]
  atpB (CUTER_04445): F0F1-type ATP synthase, alpha subunit [K02108]
  CUTER_04455: ATP synthase F0 subcomplex B subunit [K02109]
  CUTER_04450: ATP synthase F0 subcomplex C subunit [K02110]
  atpA (CUTER_04465): proton translocating ATP synthase, F1 alpha subunit [K02111; EC 7.1.2.2, 7.2.2.1]
  atpD (CUTER_04475): ATP synthase, F1 beta subunit [K02112; EC 7.1.2.2, 7.2.2.1]
  atpH (CUTER_04460): ATP synthase F1 subcomplex delta subunit [K02113]
  CUTER_04480: ATP synthase, F1 epsilon subunit [K02114]
  atpG (CUTER_04470): ATP synthase, F1 gamma subunit [K02115]
  ctaD (CUTER_08905): cytochrome c oxidase, subunit I [K02274; EC 7.1.1.9]
  ctaC (CUTER_07535): heme/copper-type cytochrome/quinol oxidases, subunit 2 [K02275; EC 7.1.1.9]
  ctaE (CUTER_07525): heme/copper-type cytochrome/quinol oxidase, subunit 3 [K02276; EC 7.1.1.9]
  fucU (CUTER_09910): fucose dissimilation pathway protein FucU [K02431; EC 5.1.3.29]
  nagB (CUTER_03690): glucosamine-6-phosphate isomerase [K02564; EC 3.5.99.6]
  ftsI (CUTER_07375): cell division protein FtsI/penicillin-binding protein 2 [K03587; EC 3.4.16.4]
  ndh (CUTER_05335): NADH dehydrogenase, FAD-containing subunit [K03885; EC 1.6.5.9]
  qcrC (CUTER_07520): cytochrome c, mono- and diheme variants family [K03889; EC 7.1.1.8]
  qcrA (CUTER_07515): Rieske Fe-S protein [K03890; EC 7.1.1.8]
  qcrB (CUTER_07510): cytochrome b subunit of the bc complex [K03891; EC 7.1.1.8]
  pbpA (CUTER_00205): cell division protein FtsI/penicillin-binding protein 2 [K05364]
  CUTER_02340: D-alanyl-D-alanine carboxypeptidase [K07258; EC 3.4.16.4]
  CUTER_09565: D-alanyl-D-alanine carboxypeptidase (penicillin-binding protein 4) [K07259; EC 3.4.16.4, 3.4.21.-]
  CUTER_00430: Arabinofuranosyltransferase N terminal/Arabinofuranosyltransferase A C terminal [K13686; EC 2.4.2.46]
  ctaF (CUTER_07530): Cytochrome c oxidase subunit IV [K27109; EC 7.1.1.9]
  CUTER_02485: transcriptional attenuator, LytR family [K27775]

[Modules complete in this genome]
  Valine/isoleucine biosynthesis, pyruvate => valine / 2-oxobutanoate => isoleucine (M00019)
  Serine biosynthesis, glycerate-3P => serine (M00020)
  Cysteine biosynthesis, serine => cysteine (M00021)
  Tryptophan biosynthesis, chorismate => tryptophan (M00023)
  Tetrahydrofolate biosynthesis, GTP => THF (M00126)
  C10-C20 isoprenoid biosynthesis, bacteria (M00364)
  C10-C20 isoprenoid biosynthesis, archaea (M00365)
  Histidine biosynthesis, PRPP => histidine (M00026)
  Ornithine biosynthesis, glutamate => ornithine (M00028)
  De novo purine biosynthesis, PRPP + glutamine => IMP (M00048)
  Adenine ribonucleotide biosynthesis, IMP => ADP,ATP (M00049)
  Guanine ribonucleotide biosynthesis, IMP => GDP,GTP (M00050)
  Deoxyribonucleotide biosynthesis, ADP/GDP/CDP/UDP => dATP/dGTP/dCTP/dUTP (M00053)
  beta-Oxidation, acyl-CoA synthesis (M00086)
  C1-unit interconversion, prokaryotes (M00140)
  NADH:quinone oxidoreductase, prokaryotes (M00144)
  Citrate cycle, first carbon oxidation, oxaloacetate => 2-oxoglutarate (M00010)
  Citrate cycle, second carbon oxidation, 2-oxoglutarate => oxaloacetate (M00011)
  Glycolysis, core module involving three-carbon compounds (M00002)
  Gluconeogenesis, oxaloacetate => fructose-6P (M00003)
  Pentose phosphate pathway (Pentose phosphate cycle) (M00004)
  PRPP biosynthesis, ribose-5P => PRPP (M00005)
  Pentose phosphate pathway, oxidative phase, glucose-6P => ribulose-5P (M00006)
  Glycolysis (Embden-Meyerhof pathway), glucose => pyruvate (M00001)
  Pentose phosphate pathway, non-oxidative phase, fructose-6P => ribose-5P (M00007)
  Citrate cycle (TCA cycle, Krebs cycle) (M00009)
  Proline biosynthesis, glutamate => proline (M00015)
  Lysine biosynthesis, succinyl-DAP pathway, aspartate => lysine (M00016)
  Methionine biosynthesis, aspartate => homoserine => methionine (M00017)
  Threonine biosynthesis, aspartate => homoserine => threonine (M00018)
  Coenzyme A biosynthesis, pantothenate => CoA (M00120)
  C5 isoprenoid biosynthesis, non-mevalonate pathway (M00096)
  Cytochrome bc1 complex respiratory unit (M00151)
  Cytochrome c oxidase, prokaryotes (M00155)
  UDP-Glc biosynthesis, Glc => UDP-Glc (M00549)
  Glycine cleavage system (M00621)
  Galactose degradation, Leloir pathway, galactose => alpha-D-glucose-1P (M00632)
  UDP-Gal biosynthesis, Gal => UDP-Gal (M00554)
  Dissimilatory nitrate reduction, nitrate => ammonia (M00530)
  Isoleucine biosynthesis, threonine => 2-oxobutanoate => isoleucine (M00570)
  F-type ATPase, prokaryotes and chloroplasts (M00157)
  Phosphate acetyltransferase-acetate kinase pathway, acetyl-CoA => acetate (M00579)
  Leucine biosynthesis, 2-oxoisovalerate => 2-oxoisocaproate (M00432)
  Fatty acid biosynthesis, elongation (M00083)
  CAM (Crassulacean acid metabolism), dark (M00168)
  Pyruvate oxidation, pyruvate => acetyl-CoA (M00307)
  Arginine biosynthesis, ornithine => arginine (M00844)
  Glycogen degradation, glycogen => glucose-6P (M00855)
  dTDP-L-Rha biosynthesis, Glc-1P => dTDP-L-Rha (M00793)
  Lipoic acid biosynthesis, plants and bacteria, octanoyl-ACP => dihydrolipoyl-E2/H (M00881)
  Pyrimidine deoxyribonucleotide biosynthesis, UDP => dTTP (M00938)
  Heme biosynthesis, bacteria, glutamyl-tRNA => coproporphyrin III => heme (M00926)
  UDP-GlcNAc biosynthesis, prokaryotes, Fru-6P => UDP-GlcNAc (M00909)
  UDP-MurNAc biosynthesis, Fru-6P => UDP-MurNAc (M00995)
  Galactofuranan biosynthesis, decaprenyl phosphate + UDP-GlcNAc (+ dTDP-Rha/UDP-Galf) => GL-5 (M00888)
  Mycolic acid biosynthesis, meromycolic acid + alpha-carboxyacyl-CoA + trehalose => TMM => TDM/mAGP/GMM (M00887)
  UDP-Galf biosynthesis, UDP-Glc => UDP-Galf (M01004)
  Methylcitrate cycle (M00982)
  GDP-Man biosynthesis, Fru-6P => GDP-Man (M01000)

[Related pathways]
  Glycolysis / Gluconeogenesis; Citrate cycle (TCA cycle); Pentose phosphate pathway; Pentose and glucuronate interconversions; Fructose and mannose metabolism; Galactose metabolism; Fatty acid biosynthesis; Ubiquinone and other terpenoid-quinone biosynthesis; Oxidative phosphorylation; Arginine biosynthesis; Purine metabolism; Pyrimidine metabolism; Alanine, aspartate and glutamate metabolism; Glycine, serine and threonine metabolism; Monobactam biosynthesis; Cysteine and methionine metabolism; Valine, leucine and isoleucine degradation; Valine, leucine and isoleucine biosynthesis; Lysine biosynthesis; Lysine degradation; Arginine and proline metabolism; Carbapenem biosynthesis; Histidine metabolism; Tyrosine metabolism; Phenylalanine metabolism; Benzoate degradation; Tryptophan metabolism; Phenylalanine, tyrosine and tryptophan biosynthesis; Novobiocin biosynthesis; Taurine and hypotaurine metabolism; Selenocompound metabolism; Cyanoamino acid metabolism; D-Amino acid metabolism; Glutathione metabolism; Starch and sucrose metabolism; Other glycan degradation; Other types of O-glycan biosynthesis; Mannose type O-glycan biosynthesis; Amino sugar and nucleotide sugar metabolism; Streptomycin biosynthesis; Polyketide sugar unit biosynthesis; Acarbose and validamycin biosynthesis; O-Antigen nucleotide sugar biosynthesis; O-Antigen repeat unit biosynthesis; Exopolysaccharide biosynthesis; Peptidoglycan biosynthesis; Teichoic acid biosynthesis; Glycerolipid metabolism; Inositol phosphate metabolism; Glycerophospholipid metabolism; Sphingolipid metabolism; Pyruvate metabolism; Aminobenzoate degradation; Glyoxylate and dicarboxylate metabolism; Propanoate metabolism; Styrene degradation; Butanoate metabolism; C5-Branched dibasic acid metabolism; One carbon pool by folate; Methane metabolism; Carbon fixation by Calvin cycle; Other carbon fixation pathways; Thiamine metabolism; Riboflavin metabolism; Vitamin B6 metabolism; Nicotinate and nicotinamide metabolism; Pantothenate and CoA biosynthesis; Biotin metabolism; Lipoic acid metabolism; Folate biosynthesis; Porphyrin metabolism; Terpenoid backbone biosynthesis; Carotenoid biosynthesis; Nitrogen metabolism; Sulfur metabolism; Degradation of flavonoids; Biosynthesis of various plant secondary metabolites
